One subsystem of rbc (TOP)_flat (matthiaskoenig/sbmlutils), a genome-scale metabolic model of an organism or community that the file does not name: 19 reactions and 65 genes.

- AMP + ATP <-> 2 ADP in the cytosol. Adenylate kinase, encoded by Ak1_AT1.
- ATP -> CAMP + Diphosphate in the cytosol. Adenylate cyclase, encoded by Adcy8_AT1 or Adcy3_AT1 or Adcy7_AT1 or Adcy5_AT1 or Adcy6_AT2 or Adcy6_AT1 or Adcy4_AT1 or Adcy2_AT1 or Adcy1_AT1 or Adcy9_AT1.
- CAMP + H2O -> AMP + H+ in the cytosol. 3',5'-cyclic-nucleotide phosphodiesterase, encoded by Pde8a_AT4 or Pde4D_AT1 or Pde10A or Pde4A_AT1 or Pde8b_AT1 or Pde3B_AT2 or Pde2A_AT1 or Pde4C_AT1 or Pde8a_AT1 or Pde7A_AT2 or Pde8a_AT3 or Pde8a_AT5 or Pde8a_AT2 or Pde11A_AT1 or Pde1C_AT1 or Pde4B_AT1 or Pde3A_AT1 or Pde7A_AT1 or Pde7B_AT1 or Pde1A_AT2 or Pde1B_AT1 or Pde1A_AT1 or Pde3B_AT1.
- AMP + H2O + H+ -> IMP + Ammonium in the cytosol. Adenosine monophosphate deaminase, encoded by AmpD3_AT1.
- H2O + IMP + NAD+ -> H+ + NADH + Xanthosine 5'-phosphate in the cytosol. IMP dehydrogenase, encoded by ImpDH2_AT1 or ImpDH1_AT1 or ImpDH1_AT2.
- ATP + L-Glutamine + H2O + Xanthosine 5'-phosphate -> AMP + L-Glutamate + GMP + 2 H+ + Diphosphate in the cytosol. GMP synthase, encoded by Gmps_AT1.
- ATP + GMP <-> ADP + GDP in the cytosol. Guanylate kinase (GMP:ATP), encoded by Guk1_AT1.
- GMP + 2 H+ + NADPH -> IMP + NADP+ + Ammonium in the cytosol. GMP reductase, encoded by GmpR_AT1.
- GMP + H2O -> Guanosine + Phosphate in the cytosol. 5'-nucleotidase (GMP), encoded by Nt5C2_AT1.
- P1,P4-Bis(5'-adenosyl) tetraphosphate + H2O -> AMP + ATP + 2 H+ in the cytosol. AP4AH1, encoded by NudT2_AT1 or NudT2_AT2 or NudT2_AT3.
- ATP + CMP <-> ADP + CDP in the cytosol. Cytidylate kinase (CMP), encoded by UmpK_AT1.
- ATP + CDP <-> ADP + CTP in the cytosol. Nucleoside-diphosphate kinase (ATP:CDP), encoded by NME6_AT1 or NME3_AT1 or NME7_AT2 or NME7_AT1 or NME12_AT2 or NME12_AT1.
- GTP -> 3',5'-Cyclic GMP + Diphosphate in the cytosol. Guanylate cyclase, encoded by Npr2_AT2 or Gucy1A3B3_AT1 or Gucy2F_AT1 or Gucy1A2B2_AT1 or Gucy2D_AT1 or Gucy1A2B3_AT1 or Gucy1A3B2_AT1 or Npr2_AT1 or Gucy2C_AT1 or Npr1_AT1.
- ATP + GDP <-> ADP + GTP in the cytosol. Nucleoside-diphosphate kinase (ATP:GDP), encoded by NME6_AT1 or NME3_AT1 or NME12_AT2 or NME12_AT1 or NME7_AT2 or NME7_AT1.
- ATP + UDP <-> ADP + UTP in the cytosol. Nucleoside-diphosphate kinase (ATP:UDP), encoded by NME12_AT2 or NME7_AT2 or NME3_AT1 or NME6_AT1 or NME7_AT1 or NME12_AT1.
- AMP + H2O -> Adenosine + Phosphate in the cytosol. 5'-nucleotidase (AMP), encoded by Nt5C2_AT1.
- Adenosine + ATP -> ADP + AMP + H+ in the cytosol. Adenosine kinase, encoded by Adk_AT2 or Adk_AT1.
- Adenosine + Phosphate <-> Adenine + Alpha-D-Ribose 1-phosphate in the cytosol. Purine-nucleoside phosphorylase (Adenosine), encoded by Np_AT1.
- ATP + UMP <-> ADP + UDP in the cytosol. UMP kinase, encoded by UmpK_AT1.

Subsystem: Nucleotides